1496.2126.PATRIC.KEGGprot.bhi (csbl/cdifficile_diet_interactions): Ascorbate and aldarate metabolism
Organism: an organism or community that the file does not name
5 reactions and 14 genes.
The model file names no subsystems; reactions are grouped by the subsystem or pathway that their identifiers have in BiGG, VMH, KEGG or MetaCyc, so a group may be only a fragment of its pathway.
Identifiers like dpm:FNV33_02195 are KEGG genes, often of other species, which seem to stand in for this genome's matching genes.

- L-Ascorbate + Protein N-pros-phosphohistidine <=> L-Ascorbate 6-phosphate + Protein histidine in the cytosol. rxn07486 (EC 2.7.1.69), encoded by dpm:FNV33_02195 or crn:CAR_c15250 or pdf:CD630DERM_25530 or stb:SGPB_1907 or cdf:CD630_25550 or cdf:CD630_36300 or bcir:C2I06_15950 or sga:GALLO_2114 or pih:UB51_09680 or cdf:CD630_36290.
- L-Galactose + NAD <=> L-Galactono-1,4-lactone + NADH + H+ in the cytosol. L-Galactose:Nad+ 1-Oxidoreductase (EC 1.1.1.122, 1.1.1.316), encoded by pbk:Back11_08380 or rxy:Rxyl_3006.
- 5-Dehydro-4-deoxy-D-glucarate <=> Pyruvate + Tartronate semialdehyde in the cytosol. 5-Dehydro-4-deoxy-D-glucarate tartronate-semialdehyde-lyase (EC 4.1.2.20), encoded by cdc:CD196_1881.
- Pyruvate + Tartronate semialdehyde <=> 2-Dehydro-3-deoxy-D-glucarate in the cytosol. rxn02346 (EC 4.1.2.20), encoded by cdc:CD196_1881.
- Glucurone + 2 H2O + NAD <=> D-Glucarate + NADH + 3 H+ in the cytosol. D-Glucuronolactone:NAD+ oxidoreductase (EC 1.2.1.3), encoded by cdf:CD630_22060.

Genes: dpm:FNV33_02195, crn:CAR_c15250, pdf:CD630DERM_25530, stb:SGPB_1907, cdf:CD630_25550, cdf:CD630_36300, bcir:C2I06_15950, sga:GALLO_2114, pih:UB51_09680, cdf:CD630_36290, pbk:Back11_08380, rxy:Rxyl_3006, cdc:CD196_1881, cdf:CD630_22060